One subsystem of C3R17 (sirno/niche_expansion_data), a genome-scale metabolic model of an organism or community that the file does not name: 5 reactions and 4 genes.
The model file names no subsystems; reactions are grouped by the subsystem or pathway that their identifiers have in BiGG, VMH, KEGG or MetaCyc, so a group may be only a fragment of its pathway.

1. FMNH2 dependent monooxygenase
   Reduced FMN + O2 + Taurine => Aminoacetaldehyde + FMN + H+ + H2O + Sulfite  (cytosol)

2. Aminoacetaldehyde oxidation
   Aminoacetaldehyde + H2O + NAD+ => Glycine + 2 H+ + NADH  (cytosol)
   Genes: SEED_fig_6666666_289152_peg_3919

3. Sulfite reductase (NADPH2), EC 1.8.1.2
   5 H+ + 3 NADPH + Sulfite => 3 H2O + Hydrogen sulfide + 3 NADP+  (cytosol)
   Genes: SEED_fig_6666666_289152_peg_3701 and SEED_fig_6666666_289152_peg_3937

4. Metanesulfonate reductase  NADPH2, EC 1.8.2.2
   3 H2O + 3 NADP+ + Methanethiol <=> 4 H+ + Methanesulfonate + 3 NADPH  (cytosol)

5. Sulfite reductase (menaquinol) periplasmic
   3 Menaquinol 8 [cytosol] + 2 H+ [periplasm] + Sulfite [periplasm] => 3 Menaquinone 8 [cytosol] + 3 H2O [periplasm] + Hydrogen sulfide [periplasm]
   Genes: SEED_fig_6666666_289152_peg_3556

Genes: SEED_fig_6666666_289152_peg_3919, SEED_fig_6666666_289152_peg_3556, SEED_fig_6666666_289152_peg_3701, SEED_fig_6666666_289152_peg_3937

Subsystem: Sulfur metabolism